One subsystem of Path2Models BMID000000140214, a genome-scale metabolic model of Sulfurihydrogenibium azorense (strain Az-Fu1 / DSM 15241 / OCM 825): 1 reaction and 1 gene.
The model assigns no subsystems; reactions are grouped by the KEGG pathway of their KEGG reaction, so a group may be only a fragment of its pathway. Arrows are two-way because the pipeline did not curate directions.

reaction | equation | compartment | EC | gene rule | PMID
GDPmannose:dolichyl-phosphate O-beta-D-mannosyltransferase | H(+) + GDP-alpha-D-mannose + Dolichyl phosphate <-> Dolichyl phosphate D-mannose + GDP(2-) | intracellular | 2.4.1.83 | SULAZ_1001 | -

Subsystem: N-Glycan biosynthesis